SK_MEL_2_Zielinski_2017_core (PhysiCelldFBA/dfba_sbml_models): Transport, extracellular
Organism: Homo sapiens
38 reactions and 52 genes.
The model file names no subsystems; reactions are grouped by the subsystem or pathway that their identifiers have in BiGG, VMH, KEGG or MetaCyc, so a group may be only a fragment of its pathway.

- L-Alanine [extracellular space] + H+ [extracellular space] ⇌ L-Alanine [cytosol] + H+ [cytosol]. L-alanine reversible transport via proton symport, encoded by SLC36A1.
- L-Arginine [extracellular space] + Sodium [extracellular space] ⇌ L-Arginine [cytosol] + Sodium [cytosol]. L-arginine transport in via sodium symport, encoded by SLC6A14.
- L-Asparagine [extracellular space] + Sodium [extracellular space] ⇌ L-Asparagine [cytosol] + Sodium [cytosol]. L-asparagine transport in via sodium symport, encoded by SLC6A14 or SLC38A4 or SLC38A2 or SLC38A1.
- Choline [extracellular space] + Sodium [extracellular space] ⇌ Choline [cytosol] + Sodium [cytosol]. choline, sodium cotransport, encoded by SLC5A7.
- Citrate [extracellular space] + 2 Sodium [extracellular space] ⇌ Citrate [cytosol] + 2 Sodium [cytosol]. citrate transport via sodium symport, encoded by SLC13A2.
- CO2 [extracellular space] ⇌ CO2 [cytosol]. CO2 transporter via diffusion, no gene assigned.
- L-Glutamine [extracellular space] + Sodium [extracellular space] → L-Glutamine [cytosol] + Sodium [cytosol]. L-glutamine reversible transport via sodium symport, encoded by SLC6A14 or SLC38A4 or SLC38A2 or SLC38A1.
- Glycine [extracellular space] + H+ [extracellular space] ⇌ Glycine [cytosol] + H+ [cytosol]. glycine reversible transport via proton symport, encoded by SLC36A1.
- Glycine [extracellular space] + Sodium [extracellular space] → Glycine [cytosol] + Sodium [cytosol]. glycine transport via sodium symport, encoded by SLC6A14 or SLC38A4 or SLC38A2 or SLC38A1.
- H2O [extracellular space] ⇌ H2O [cytosol]. H2O transport via diffusion, encoded by SLC5A1.
- L-Isoleucine [extracellular space] + Sodium [extracellular space] → L-Isoleucine [cytosol] + Sodium [cytosol]. L-isoleucine transport in via sodium symport, encoded by SLC6A14.
- H+ [extracellular space] + L-Lactate [extracellular space] ⇌ H+ [cytosol] + L-Lactate [cytosol]. L-lactate reversible transport via proton symport, encoded by SLC16A1 or SLC16A7 or SLC16A8 or SLC16A3.
- L-Leucine [extracellular space] + Sodium [extracellular space] → L-Leucine [cytosol] + Sodium [cytosol]. L-leucine transport in via sodium symport, encoded by SLC6A14 or SLC3A2 or SLC38A4 or SLC38A1 or SLC7A1 or SLC7A2 or SLC7A3.
- L-Lysine [extracellular space] + Sodium [extracellular space] → L-Lysine [cytosol] + Sodium [cytosol]. L-lysine transport in via sodium symport, encoded by SLC6A14 or SLC22A5.
- Sodium [extracellular space] → Sodium [cytosol]. sodium transport (uniport), encoded by SLC5A3 or SLC5A5 or SLC5A1.
- Sodium [cytosol] + H+ [extracellular space] ⇌ H+ [cytosol] + Sodium [extracellular space]. sodium proton antiporter (H:NA is 1:1), encoded by SLC9A2 or SLC9A3 or SLC9A4 or SLC9A5 or SLC9A1.
- 2 Chloride [extracellular space] + Sodium [extracellular space] + Ammonium [extracellular space] ⇌ 2 Chloride [cytosol] + Sodium [cytosol] + Ammonium [cytosol]. Na+-K+-Cl- cotransport (NH4+), encoded by SLC12A1 or SLC12A2.
- Chloride [extracellular space] + potassium [extracellular space] ⇌ Chloride [cytosol] + potassium [cytosol]. K+-Cl- cotransport, encoded by SLC12A5 or SLC12A4 or SLC12A6 or SLC12A7.
- 2 Chloride [extracellular space] + potassium [extracellular space] + Sodium [extracellular space] ⇌ 2 Chloride [cytosol] + potassium [cytosol] + Sodium [cytosol]. Na+-K+-Cl- cotransport, encoded by SLC12A1 or SLC12A2.
- potassium [cytosol] + L-Aspartate [extracellular space] + H+ [extracellular space] + 3 Sodium [extracellular space] → L-Aspartate [cytosol] + H+ [cytosol] + 3 Sodium [cytosol] + potassium [extracellular space]. L-aspartate transport via Na, H symport and K antiport, encoded by SLC1A1 or SLC1A2 or SLC1A3 or SLC1A6 or SLC1A7.
- L-Aspartate [cytosol] → L-Aspartate [extracellular space]. Diffusion of aspartate into blood, no gene assigned.
- ATP [cytosol] + H2O [cytosol] + Sodium [cytosol] + potassium [extracellular space] → ADP [cytosol] + H+ [cytosol] + potassium [cytosol] + Phosphate [cytosol] + Sodium [extracellular space]. Na+/K+ exchanging ATPase (EC 3.6.3.9), encoded by (ATP1B1 and ATP1A3) or (ATP1A2 and ATP1B4) or (ATP1B3 and ATP1A1) or (ATP1B1 and ATP1A4) or (ATP1B2 and ATP1A3) or (ATP1B2 and ATP1A1) or (ATP1B2 and ATP1A2) or (ATP1B1 and ATP1A1) or (ATP1B4 and ATP1A1) or (ATP1A4 and ATP1B4) or (ATP1B1 and ATP1A2).
- potassium [cytosol] + L-Glutamate [extracellular space] + H+ [extracellular space] + 3 Sodium [extracellular space] → L-Glutamate [cytosol] + H+ [cytosol] + 3 Sodium [cytosol] + potassium [extracellular space]. Glutamate transport via Na, H symport and K antiport, encoded by SLC1A1 or SLC1A2 or SLC1A3 or SLC1A6 or SLC1A7.
- ATP [cytosol] + L-Glutamate [cytosol] + H2O [cytosol] → ADP [cytosol] + H+ [cytosol] + Phosphate [cytosol] + L-Glutamate [extracellular space]. L-glutamate secretion via secretory vesicle (ATP driven) (EC 3.6.3.21), encoded by SLC17A6 or SLC17A7 or SLC17A8.
- O2 [extracellular space] ⇌ O2 [cytosol]. o2 transport (diffusion), no gene assigned.
- Sodium [extracellular space] + L-Phenylalanine [extracellular space] → Sodium [cytosol] + L-Phenylalanine [cytosol]. L-phenylalanine transport in via sodium symport, encoded by SLC6A14 or SLC38A4 or SLC38A2 or SLC38A1 or SLC7A1 or SLC7A2 or SLC7A3.
- 2 H+ [cytosol] + Phosphate [cytosol] ⇌ 2 H+ [mitochondrion] + Phosphate [mitochondrion]. phosphate mitochondrial transport via proton symport, no gene assigned.
- 1.5 Sodium [extracellular space] + Phosphate [extracellular space] ⇌ 1.5 Sodium [cytosol] + Phosphate [cytosol]. phosphate transport in/out via Na+ symporter, encoded by SLC20A1 or SLC20A2.
- H+ [extracellular space] + L-Proline [extracellular space] ⇌ H+ [cytosol] + L-Proline [cytosol]. L-proline reversible transport via proton symport, encoded by SLC36A1.
- Sodium [extracellular space] + L-Proline [extracellular space] → Sodium [cytosol] + L-Proline [cytosol]. Na+/Proline-L symporter, encoded by SLC38A4 or SLC38A2 or SLC38A1.
- Sodium [extracellular space] + L-Serine [extracellular space] ⇌ Sodium [cytosol] + L-Serine [cytosol]. L-serine via sodium symport, encoded by SLC6A14 or SLC38A4 or SLC38A2 or SLC38A1.
- Sodium [extracellular space] + L-Threonine [extracellular space] → Sodium [cytosol] + L-Threonine [cytosol]. L-threonine  via sodium symport, encoded by SLC6A14 or SLC38A2 or SLC38A1.
- Sodium [extracellular space] + L-Tryptophan [extracellular space] → Sodium [cytosol] + L-Tryptophan [cytosol]. L-tryptophan transport in via sodium symport, encoded by SLC6A14.
- Sodium [extracellular space] + L-Tyrosine [extracellular space] → Sodium [cytosol] + L-Tyrosine [cytosol]. L-tyrosine transport in via sodium symport, encoded by SLC6A14.
- Urea [extracellular space] ⇌ Urea [cytosol]. Urea transport via facilitate diffusion, encoded by SLC14A1 or SLC14A2 or SLC5A5 or SLC5A1.
- Sodium [extracellular space] + L-Valine [extracellular space] → Sodium [cytosol] + L-Valine [cytosol]. L-valine transport in via sodium symport, encoded by SLC6A14.
- Bicarbonate [cytosol] + 2 Chloride [extracellular space] → 2 Chloride [cytosol] + Bicarbonate [extracellular space]. chloride transport via bicarbonate countertransport (2:1), encoded by SLC26A6 or SLC26A6 or SLC26A6.
- Bicarbonate [extracellular space] + Sodium [extracellular space] ⇌ Bicarbonate [cytosol] + Sodium [cytosol]. bicarbonate transport (Na/HCO3 cotransport), encoded by SLC4A7.

Genes: SLC36A1, SLC6A14, SLC38A4, SLC38A2, SLC38A1, SLC1A1, SLC1A2, SLC1A3, SLC1A6, SLC1A7, SLC5A7, SLC13A2, SLC26A6, SLC17A6, SLC17A7, SLC17A8, SLC5A1, SLC4A7, SLC12A5, SLC12A4, SLC12A6, SLC12A7, SLC16A1, SLC16A7, SLC16A8, SLC16A3, SLC3A2, SLC7A1, SLC7A2, SLC7A3, SLC22A5, SLC5A3, SLC5A5, SLC9A2, SLC9A3, SLC9A4, SLC9A5, SLC9A1, SLC12A1, SLC12A2, ATP1B1, ATP1A3, ATP1A2, ATP1B4, ATP1B3, ATP1A1, ATP1A4, ATP1B2, SLC20A1, SLC20A2, SLC14A1, SLC14A2